# Cardiolipin Biosynthesis CL(16:0/18:2(9Z,12Z)/18:2(9Z,12Z)/22:0) (SMP0098565, PW099588)

Organism: Drosophila melanogaster
Category: Metabolic

## Description
Cardiolipin (CL) is an important component of the inner mitochondrial membrane where it constitutes about 20% of the total lipid composition. It is essential for the optimal function of numerous enzymes that are involved in mitochondrial energy metabolism (Wikipedia). Cardiolipin biosynthesis occurs mainly in the mitochondria, but there also exists an alternative synthesis route for CDP-diacylglycerol that takes place in the endoplasmic reticulum. This second route may supplement this pathway. All membrane-localized enzymes are coloured dark green in the image. First, dihydroxyacetone phosphate (or glycerone phosphate) from glycolysis is used by the cytosolic enzyme glycerol-3-phosphate dehydrogenase [NAD(+)] to synthesize sn-glycerol 3-phosphate. Second, the mitochondrial outer membrane enzyme glycerol-3-phosphate acyltransferase esterifies an acyl-group to the sn-1 position of sn-glycerol 3-phosphate to form 1-acyl-sn-glycerol 3-phosphate (lysophosphatidic acid or LPA). Third, the enzyme 1-acyl-sn-glycerol-3-phosphate acyltransferase converts LPA into phosphatidic acid (PA or 1,2-diacyl-sn-glycerol 3-phosphate) by esterifying an acyl-group to the sn-2 position of the glycerol backbone. PA is then transferred to the inner mitochondrial membrane to continue cardiolipin synthesis. Fourth, magnesium-dependent phosphatidate cytidylyltransferase catalyzes the conversion of PA into CDP-diacylglycerol. Fifth, CDP-diacylglycerol--glycerol-3-phosphate 3-phosphatidyltransferase synthesizes phosphatidylglycerophosphate (PGP). Sixth, phosphatidylglycerophosphatase and protein-tyrosine phosphatase dephosphorylates PGP to form phosphatidylglycerol (PG). Last, cardiolipin synthase catalyzes the synthesis of cardiolipin by transferring a phosphatidyl group from a second CDP-diacylglycerol to PG. It requires a divalent metal cation cofactor.

## Reactions
1. NADH + Dihydroxyacetone phosphate + Hydrogen Ion => NAD + Glycerol 3-phosphate; catalysed by Glycerol-3-phosphate dehydrogenase [NAD(+)], cytoplasmic (Gpdh)
2. Palmityl-CoA + Glycerol 3-phosphate => Coenzyme A + LPA(16:0/0:0); catalysed by BcDNA.GH07066 (mino)
3. Linoleoyl-CoA + LPA(16:0/0:0) => Coenzyme A + PA(16:0/18:2(9Z,12Z)); catalysed by 1-acyl-sn-glycerol-3-phosphate acyltransferase (Agpat1)
4. Transport: PA(16:0/18:2(9Z,12Z)) [Mitochondrial Outer Membrane] => PA(16:0/18:2(9Z,12Z)) [Mitochondrial Inner Membrane]
5. Cytidine triphosphate + PA(16:0/18:2(9Z,12Z)) => CDP-DG(16:0/18:2(9Z,12Z)) + Pyrophosphate; catalysed by Phosphatidate cytidylyltransferase (CdsA-RA); EC 2.7.7.41
6. CDP-DG(16:0/18:2(9Z,12Z)) + Glycerol 3-phosphate => Cytidine monophosphate + PGP(16:0/18:2(9Z,12Z)); catalysed by CDP-diacylglycerol--glycerol-3-phosphate 3-phosphatidyltransferase (PL D); EC 2.7.8.5
7. Water + PGP(16:0/18:2(9Z,12Z)) => PG(16:0/18:2(9Z,12Z)) + Phosphate; catalysed by Phosphatidylglycerophosphatase and protein-tyrosine phosphatase 1 (PTPMT1)
8. CDP-DG(18:2(9Z,12Z)/22:0) + PG(16:0/18:2(9Z,12Z)) => Cytidine monophosphate + CL(16:0/18:2(9Z,12Z)/18:2(9Z,12Z)/22:0); catalysed by Probable cardiolipin synthase (CMP-forming) (CLS)

## Linked pathways
Glycolysis via Dihydroxyacetone phosphate

## Proteins
Phosphatidate cytidylyltransferase (CdsA-RA, B6IDT4); BcDNA.GH07066 (mino, Q9Y137); 1-acyl-sn-glycerol-3-phosphate acyltransferase (Agpat1, Q9VYJ4); Glycerol-3-phosphate dehydrogenase [NAD(+)], cytoplasmic (Gpdh, Q9VML0); CDP-diacylglycerol--glycerol-3-phosphate 3-phosphatidyltransferase (PL D, Q9VE36); Phosphatidylglycerophosphatase and protein-tyrosine phosphatase 1 (PTPMT1, Q9VCI6); Probable cardiolipin synthase (CMP-forming) (CLS, Q9VBN4)

## Metabolites
CDP-DG(16:0/18:2(9Z,12Z)); CDP-DG(18:2(9Z,12Z)/22:0); CL(16:0/18:2(9Z,12Z)/18:2(9Z,12Z)/22:0); Coenzyme A; Cytidine monophosphate; Cytidine triphosphate; Dihydroxyacetone phosphate; Glycerol 3-phosphate; Hydrogen Ion; LPA(16:0/0:0); Linoleoyl-CoA; NAD; NADH; PA(16:0/18:2(9Z,12Z)); PG(16:0/18:2(9Z,12Z)); PGP(16:0/18:2(9Z,12Z)); Palmityl-CoA; Phosphate; Pyrophosphate; Water